Glycerophospholipid metabolism in Gardnerella vaginalis
Subsystem of 2702.98 (emmamglass/Gardnerella_Pangenome), a genome-scale metabolic model of Gardnerella vaginalis. It holds 6 reactions and 5 genes.
The model file names no subsystems; reactions are grouped by the subsystem or pathway that their identifiers have in BiGG, VMH, KEGG or MetaCyc, so a group may be only a fragment of its pathway.
Gene identifiers with a prefix, such as gvg:HMPREF0421_20811, appear to be sequence matches in KEGG and can belong to other species.

- CTP + 1,2-diacyl-sn-glycerol 3-phosphate ⇌ PPi + CDP-diacylglycerol in the cytosol. CTP:phosphatidate cytidyltransferase (EC 2.7.7.41), encoded by gvg:HMPREF0421_20811.
- CDP-diacylglycerol + Glycerol-3-phosphate ⇌ Phosphatidylglycerophosphate + CMP + H+ in the cytosol. CDPdiacylglycerol:sn-glycerol-3-phosphate 3-phosphatidyltransferase (EC 2.7.8.5), encoded by gvg:HMPREF0421_20870 or gvh:HMPREF9231_0710.
- CDP-diacylglycerol + Phosphatidylglycerol ⇌ Cardiolipin + CMP + H+ in the cytosol. Cdp-Diacylglycerol:Phosphatidylglycerol 3-Phosphatidyltransferase (EC 2.7.8.-), encoded by gvg:HMPREF0421_20814.
- NAD + Glycerol-3-phosphate ⇌ NADH + H+ + Glycerone-phosphate in the cytosol. 1.1.1.8-RXN (EC 1.1.1.94), encoded by gvh:HMPREF9231_1244.
- NADP + Glycerol-3-phosphate ⇌ NADPH + H+ + Glycerone-phosphate in the cytosol. Glycerol-3-Phosphate Dehydrogenase (Nad(P)+)-(Nadp) (EC 1.1.1.94), encoded by gvh:HMPREF9231_1244.
- A + (2S)-2,3-bis{[(3R,7R,11R)-3,7,11,15-tetramethylhexadecyl]oxy}propyl phosphate ⇌ 2,3-Bis-O-(geranylgeranyl)glycerol 1-phosphate + AH2 in the cytosol. 2,3-bis-(O-phytanyl)-sn-glycerol 1-phosphate:acceptor oxidoreductase (EC 1.3.99.34), no gene assigned.